filtered-Reactions.tbl (DriesClose/Validation-PaRMMoSaHN): toxoflavin biosynthesis
Organism: an organism or community that the file does not name
5 reactions and 2 genes.

reaction | equation | compartment | EC | gene rule | PMID
rxn00300_c0: GTP 7,8-8,9-dihydrolase (diphosphate-forming) | 3 H2O + GTP -> PPi + 3 H+ + Formate + 2,5-Diamino-6-(5'-phosphoribosylamino)-4-pyrimidineone | cytosol | 3.5.4.25 | BCPNCO_03200 | -
rxn02475_c0: 2,5-Diamino-6-hydroxy-4-(5-phosphoribosylamino)-pyrimidine 2-aminohydrolase | H2O + H+ + 2,5-Diamino-6-(5'-phosphoribosylamino)-4-pyrimidineone -> NH3 + 5-Amino-6--5-phosphoribosylaminouracil | cytosol | 3.5.4.26 | BCPNCO_03190 | -
rxn02474_c0: 5-amino-6-(5-phosphoribitylamino)uracil:NADP+ 1'-oxidoreductase | NADP + 5-Amino-6--5-phosphoribitylaminouracil <-> H+ + NADPH + 5-Amino-6--5-phosphoribosylaminouracil | cytosol | 1.1.1.193 | BCPNCO_03190 | -
rxn10506_c0: 2,5-diamino-6-ribitylamino-4(3H)-pyrimidinone 5'-phosphate deaminase | H2O + H+ + 2,5-diamino-6-ribitylamino-4(3H)-pyrimidinone 5'-phosphate -> NH3 + 5-Amino-6--5-phosphoribitylaminouracil | cytosol | 3.5.4.26 | BCPNCO_03190 | -
rxn05039_c0: pyrimidine phosphatase | H2O + 5-Amino-6--5-phosphoribitylaminouracil -> Phosphate + 4--1-D-Ribitylamino-5-aminouracil | cytosol | 3.1.3.104 | - | -